One subsystem of Path2Models BMID000000142810, a genome-scale metabolic model of Thermus thermophilus (strain SG0.5JP17-16): 1 reaction and 1 gene.
The model assigns no subsystems; reactions are grouped by the KEGG pathway of their KEGG reaction, so a group may be only a fragment of its pathway. Arrows are two-way because the pipeline did not curate directions.

reaction | equation | compartment | EC | gene rule | PMID
delta2-isopentenyl-diphosphate:tRNA isopentenyltransferase | Dimethylallyl diphosphate + polynucleotide <-> diphosphate(3-) + tRNA containing 6-isopentenyladenosine | intracellular | 2.5.1.75, 2.5.1.8 | Ththe16_0574 | -

Subsystem: Zeatin biosynthesis